A KEGG organism pathway
Organism: Escherichia coli O18:K1 PMV-1 (ExPEC) (Prokaryotes > Bacteria > Enterobacteria > Escherichia)
Derived from the reference map by orthology, which does not show that the pathway is active here.

## Reactions
Propenoyl-CoA <=> 3-Hydroxypropionyl-CoA. 3-Hydroxypropionyl-CoA <=> Propenoyl-CoA + H2O (R03045, EC 4.2.1.17). Catalysed by 3-hydroxyacyl-CoA dehydrogenase / enoyl-CoA hydratase / 3-hydroxybutyryl-CoA epimerase: fadJ (ECOPMV1_02499); 3-hydroxyacyl-CoA dehydrogenase / enoyl-CoA hydratase / 3-hydroxybutyryl-CoA epimerase / enoyl-CoA isomerase: fadB (ECOPMV1_04204).
beta-Alanine <=> 3-Oxopropanoate. beta-Alanine + 2-Oxoglutarate <=> 3-Oxopropanoate + L-Glutamate (R00908, EC 2.6.1.19). Catalysed by 4-aminobutyrate aminotransferase / (S)-3-amino-2-methylpropionate transaminase / 5-aminovalerate transaminase: gabT (ECOPMV1_02914).
beta-Alanine => Pantothenate. ATP + (R)-Pantoate + beta-Alanine <=> AMP + Diphosphate + Pantothenate (R02473, EC 6.3.2.1). Catalysed by pantoate--beta-alanine ligase: panC (ECOPMV1_00139).
L-Aspartate => beta-Alanine. L-Aspartate <=> beta-Alanine + CO2 (R00489, EC 4.1.1.11, 4.1.1.15). Catalysed by aspartate 1-decarboxylase: panD (ECOPMV1_00137); glutamate decarboxylase: gadB (ECOPMV1_01626), gadA (ECOPMV1_03849).
5,6-Dihydrouracil <=> Uracil. 5,6-Dihydrouracil + NAD+ <=> Uracil + NADH + H+ (R00977, EC 1.3.1.1). Catalysed by dihydropyrimidine dehydrogenase (NAD+) subunit PreT: preT (ECOPMV1_02307); dihydropyrimidine dehydrogenase (NAD+) subunit PreA: preA (ECOPMV1_02308).
5,6-Dihydrouracil <=> 3-Ureidopropionate. 5,6-Dihydrouracil + H2O <=> 3-Ureidopropionate (R02269, EC 3.5.2.2). Catalysed by dihydropyrimidinase: hyuA (ECOPMV1_03145).
4-Aminobutyraldehyde => 4-Aminobutanoate. 4-Aminobutyraldehyde + NAD+ + H2O <=> 4-Aminobutanoate + NADH + H+ (R02549, EC 1.2.1.19). Catalysed by aminobutyraldehyde dehydrogenase: prr (ECOPMV1_01587).

Name of this pathway: beta-Alanine metabolism - Escherichia coli O18:K1 PMV-1 (ExPEC)
KEGG pathway ecoi00410
Class: Metabolism > Metabolism of other amino acids
